bin28_SPAdes_re-assembly_contigs.fa_assembly.RAST.mdl (vicru93/Community-scale-metabolic-modelling-in-AD): Thiamine metabolism
Organism: an organism or community that the file does not name
3 reactions and 2 genes.
The model file names no subsystems; reactions are grouped by the subsystem or pathway that their identifiers have in BiGG, VMH, KEGG or MetaCyc, so a group may be only a fragment of its pathway.

reaction | equation | compartment | EC | gene rule | PMID
rxn03909_c0: 1-Deoxy-D-xylulose-5-phosphate pyruvate-lyase (carboxylating) | Pyruvate + H+ + Glyceraldehyde3-phosphate → CO2 + 1-deoxy-D-xylulose5-phosphate | cytosol | 2.2.1.7 | bin28_SPAdes_re-assembly_contigs.fa_assembly.RAST.CDS.441_mRNA and bin28_SPAdes_re-assembly_contigs.fa_assembly.RAST.CDS.441 | -
rxn01538_c0: ATP:thiamine phosphotransferase | Thiamin + ATP → ADP + H+ + Thiamine phosphate | cytosol | 2.7.1.89 | - | -
rxn00438_c0: ATP:thiamin-phosphate phosphotransferase | Thiamine phosphate + ATP + H+ → ADP + TPP | cytosol | 2.7.4.16 | - | -

Genes: bin28_SPAdes_re-assembly_contigs.fa_assembly.RAST.CDS.441_mRNA, bin28_SPAdes_re-assembly_contigs.fa_assembly.RAST.CDS.441